Pseudomonas putida KT2440 (brsynth/rptools): kegg:Methane metabolism
Organism: Pseudomonas putida KT2440
15 reactions and 22 genes.

- H2O + pyruvate + ATP → 2 H(+) + AMP + phosphoenolpyruvate + phosphate in the cytoplasm. R269FD9C3 (EC 2.7.9.2), encoded by Q88L53_PSEPK.
- 2-phospho-D-glycerate ⇌ H2O + phosphoenolpyruvate in the cytoplasm. RD3DAA704 (EC 4.2.1.11), encoded by ENO_PSEPK.
- CO2 + H2O + phosphoenolpyruvate → H(+) + oxaloacetate + phosphate in the cytoplasm. RE9BEE912 (EC 4.1.1.31), encoded by CAPP_PSEPK.
- H(+) + NADH + oxaloacetate ⇌ NAD(+) + (S)-malate in the cytoplasm. R29CE564 (EC 1.1.1.299, 1.1.1.37), encoded by MDH_PSEPK.
- D-glycerate + NAD(+) ⇌ H(+) + NADH + 3-hydroxypyruvate in the cytoplasm. R5B628301 (EC 1.1.1.26, 1.1.1.29, 1.1.1.81), encoded by Q88PT6_PSEPK.
- 3-phospho-D-glycerate + NAD(+) ⇌ H(+) + NADH + 3-phosphonooxypyruvate in the cytoplasm. RD7E92D69 (EC 1.1.1.95), encoded by Q88CM5_PSEPK.
- 2-oxoglutarate + O-phospho-L-serine ⇌ 3-phosphonooxypyruvate + L-glutamate in the cytoplasm. RB032AF38 (EC 2.6.1.52), encoded by SERC_PSEPK.
- formate + NAD(+) → NADH + CO2 in the cytoplasm. RF6B79438 (EC 1.2.1.2), encoded by (FDHE_PSEPK and Q88QK0_PSEPK and Q88QK1_PSEPK) or (Q88KV3_PSEPK and Q88KV4_PSEPK and Q88KV5_PSEPK and Q88KV6_PSEPK).
- (6R)-5,10-methylenetetrahydrofolate + H2O + glycine ⇌ L-serine + (6S)-5,6,7,8-tetrahydrofolate in the cytoplasm. R33AD4AE6 (EC 2.1.2.1), encoded by GLYA1_PSEPK or GLYA2_PSEPK.
- 3-phospho-D-glycerate ⇌ 2-phospho-D-glycerate in the cytoplasm. R435A649E (EC 5.4.2.1, 5.4.2.11, 5.4.2.12), encoded by GPMI_PSEPK.
- D-fructose 1,6-bisphosphate ⇌ D-glyceraldehyde 3-phosphate + dihydroxyacetone phosphate in the cytoplasm. RAFECFB27 (EC 4.1.2.13), encoded by Q88D67_PSEPK.
- H2O + O-phospho-L-serine → L-serine + phosphate in the cytoplasm. RD5D4BE96 (EC 3.1.3.3), encoded by Q88DB8_PSEPK.
- diphosphate + AMP + acetyl-CoA ⇌ CoA + acetate + ATP in the cytoplasm. R3662C7FC (EC 6.2.1.1), encoded by ACSA1_PSEPK or ACSA2_PSEPK.
- acetate + ATP ⇌ acetyl phosphate + ADP in the cytoplasm. R3E60B554 (EC 2.7.2.1, 2.7.2.15), no gene assigned.
- CoA + acetyl phosphate ⇌ acetyl-CoA + phosphate in the cytoplasm. REA1C9317 (EC 2.3.1.8), encoded by PTA_PSEPK.